A KEGG organism pathway
Organism: Streptococcus pyogenes MGAS10750 (serotype M4) (Prokaryotes > Bacteria > Bacilli > Streptococcus)
Derived from the reference map by orthology, which does not show that the pathway is active here.

Reactions:
  Hydrogen sulfide => L-Cysteine. O-Acetyl-L-serine + Hydrogen sulfide <=> L-Cysteine + Acetate (R00897, EC 2.5.1.47). Catalysed by cysteine synthase: cysM (MGAS10750_Spy1438).

This pathway is Sulfur cycle - Streptococcus pyogenes MGAS10750 (serotype M4).
KEGG pathway spi01320
Class: Pathway map

Sulfur is one of the six most common chemical elements CHNOPS that constitute living organisms. This map shows a biogeochemical cycle of sulfur compounds and how different microorganisms are responsible for chemical transformations under different environments including atmospheric, hydrospheric and lithospheric environments. Details of chemical reactions and responsible enzymes are shown in map00920 for Sulfur metabolism. Here chemical transformations are represented by KEGG modules, including sulfur reduction from elemental sulfur to hydrogen sulfide by sulfur-reducing bacteria and archaea, sulfide oxidation from hydrogen sulfide to elemental sulfur by sulfur-oxidizing phototrophs, sulfur oxidataion from thiosulfate to sulfate by sulfur-oxidizing chemotrophs, dissimilatory sulfate reduction by sulfate-reducing bacteria and archaea, and assimilatory sulfate reduction by both prokaryotes and eukaryotes excluding animals.

Modules complete in this genome:
  Cysteine biosynthesis, serine => cysteine (M00021)
